Glycerolipid metabolism in Corynebacterium kroppenstedtii DSM 44385
Subsystem of 645127.4 (emmamglass/ProbioticsAndWomensHealth), a genome-scale metabolic model of Corynebacterium kroppenstedtii DSM 44385. It holds 8 reactions and 15 genes.
The model file names no subsystems; reactions are grouped by the subsystem or pathway that their identifiers have in BiGG, VMH, KEGG or MetaCyc, so a group may be only a fragment of its pathway.
Gene identifiers with a prefix, such as ckp:ckrop_0824, appear to be sequence matches in KEGG and can belong to other species.

- CoA + Triglyceride <-> 1,2-Diacyl-sn-glycerol + Acyl-CoA in the cytosol. Acyl-Coa:1,2-Diacyl-Sn-Glycerol O-Acyltransferase (EC 2.3.1.20), encoded by ckp:ckrop_0824 or ckp:ckrop_0238 or gom:D7316_03457.
- H2O + 1,2-Diacyl-sn-glycerol <-> Carboxylic acid + Glyceride + H+ in the cytosol. Diacylglycerol Acylhydrolase (EC 3.1.1.3, 3.1.1.79), encoded by ckp:ckrop_0010 or ckp:ckrop_1815 or nod:FOH10_27250 or cur:cu1633 or cgk:CGERO_08635.
- H2O + Glyceride <-> Carboxylic acid + H+ + Glycerol in the cytosol. Monoacylglycerol Acylhydrolase (EC 3.1.1.23, 3.1.1.79), encoded by sarl:SAP2_25020.
- ATP + Glycerol <-> ADP + H+ + Glycerol-3-phosphate in the cytosol. ATP:glycerol 3-phosphotransferase (EC 2.7.1.30), encoded by ckp:ckrop_0216.
- Glycerol-3-phosphate + H2O -> Glycerol + Phosphate in the cytosol. Sn-Glycerol-3-Phosphate Phosphohydrolase (EC 3.1.3.21), encoded by bya:BANAU_0491 or ckp:ckrop_0848 or gom:D7316_01316.
- ATP + 1,2-Diacyl-sn-glycerol <-> ADP + H+ + 1,2-diacyl-sn-glycerol 3-phosphate in the cytosol. ATP:1,2-diacylglycerol 3-phosphotransferase (EC 2.7.1.107), encoded by arth:C3B78_15685.
- D-Glyceraldehyde + H2O + NAD -> Glycerate + NADH + 2 H+ in the cytosol. D-Glyceraldehyde:Nad+ Oxidoreductase (EC 1.2.1.3), encoded by sld:T261_0279.
- H2O + Triglyceride <-> 1,2-Diacyl-sn-glycerol + H+ + Fatty acid in the cytosol. Triacylglycerol acylhydrolase (EC 3.1.1.3), encoded by ckp:ckrop_0010 or ckp:ckrop_1815 or nod:FOH10_27250 or cur:cu1633 or cgk:CGERO_08635.